ROS detoxification in Bacillus cereus NVH0597 99
Subsystem of AGORA2 Bacillus cereus NVH0597 99, a genome-scale metabolic model of Bacillus cereus NVH0597 99, version 2.01. It holds 3 reactions and 23 genes.

- 2 H+ + 2 superoxide -> Hydrogen peroxide + O2 in the cytosol. Superoxide Dismutase (EC 1.15.1.1), encoded by (BC059799_RS23210 or BC059799_RS19325) or BC059799_RS09835 or BC059799_RS17460. KEGG R00275; MetaNetX MNXR104498.
- Hydrogen peroxide + Reduced thioredoxin -> 2 H2O + Oxidized thioredoxin in the cytosol. hydrogen peroxide reductase (thioredoxin) (EC 1.11.1.7), encoded by BC059799_RS12580 or WP_000634868.1 or BC059799_RS15220 or BC059799_RS17580 or WP_000733163.1 or BC059799_RS11180 or BC059799_RS14395 or BC059799_RS02380 or WP_000842726.1 or BC059799_RS16995 or WP_001053280.1. MetaNetX MNXR84323.
- 2 Hydrogen peroxide -> 2 H2O + O2 in the cytosol. Hydrogen-Peroxide:Hydrogen-Peroxide Oxidoreductase Ec:1.11.1.6, encoded by (WP_000500338.1 or WP_001988989.1 or WP_001988899.1 or BC059799_RS02805 or WP_001069156.1 or BC059799_RS01975 or BC059799_RS00355 or BC059799_RS03335) or (BC059799_RS01975 or WP_001988899.1 or WP_001988989.1 or WP_001069156.1 or BC059799_RS02805 or BC059799_RS03335 or BC059799_RS00355 or WP_000500338.1). MetaNetX MNXR1045.

Genes: BC059799_RS23210, BC059799_RS19325, BC059799_RS09835, BC059799_RS17460, BC059799_RS12580, WP_000634868.1, BC059799_RS15220, BC059799_RS17580, WP_000733163.1, BC059799_RS11180, BC059799_RS14395, BC059799_RS02380, WP_000842726.1, BC059799_RS16995, WP_001053280.1, WP_000500338.1, WP_001988989.1, WP_001988899.1, BC059799_RS02805, WP_001069156.1, BC059799_RS01975, BC059799_RS00355, BC059799_RS03335